AGORA2 Enterococcus faecium UAA949: Fructose and mannose metabolism
Organism: Enterococcus faecium UAA949
11 reactions and 10 genes.

- D-Fructose 1-phosphate <=> Dihydroxyacetone phosphate + D-Glyceraldehyde in the cytosol. D-Fructose 1-Phosphate D-Glyceraldehyde-3-Phosphate-Lyase (EC 4.1.2.13), encoded by UK9_RS15370.
- L-Rhamnulose 1-phosphate <=> Dihydroxyacetone phosphate + (S)-lactaldehyde in the cytosol. Rhamnulose-1-phosphate aldolase (EC 4.1.2.19), encoded by UK9_RS04550.
- ATP + D-Mannose => ADP + H+ + D-Mannose 6-phosphate in the cytosol. Hexokinase (D-Mannose:ATP) (EC 2.7.1.1, 2.7.1.7), no gene assigned.
- D-Mannose 6-phosphate <=> D-Fructose 6-phosphate in the cytosol. Mannose-6-Phosphate Isomerase (EC 5.3.1.8), encoded by UK9_RS13950.
- D-Mannitol 1-phosphate + NAD+ <=> D-Fructose 6-phosphate + H+ + NADH in the cytosol. mannitol-1-phosphate 5-dehydrogenase (EC 1.1.1.17), encoded by UK9_RS13910.
- NAD+ + D-Sorbitol 6-phosphate <=> D-Fructose 6-phosphate + H+ + NADH in the cytosol. sorbitol-6-phosphate dehydrogenase (EC 1.1.1.140), encoded by UK9_RS07825.
- D-Mannose 1-phosphate <=> D-Mannose 6-phosphate in the cytosol. Phosphomannomutase (EC 5.4.2.8), encoded by UK9_RS14360.
- ATP + D-Fructose => ADP + D-Fructose 6-phosphate + H+ in the cytosol. Hexokinase (D-Fructose:ATP) (EC 2.7.1.1, 2.7.1.4), no gene assigned.
- H2O + mannotriose (beta-1,4) <=> D-Galactose + Melibiose in the cytosol. Alpha-galactosidase (EC 3.2.1.22), encoded by UK9_RS08120 or UK9_RS04755.
- L-Rhamnose <=> L-Rhamnulose in the cytosol. L-rhamnose isomerase (EC 5.3.1.14), encoded by UK9_RS04545.
- ATP + L-Rhamnulose => ADP + H+ + L-Rhamnulose 1-phosphate in the cytosol. rhamnulokinase (EC 2.7.1.5), encoded by UK9_RS04540.